Porphyrin and chlorophyll metabolism in Massilioclostridium coli
Subsystem of 1870991.0 (lanl/friendlyNets), a genome-scale metabolic model of Massilioclostridium coli. It holds 18 reactions and 4 genes.
The model file names no subsystems; reactions are grouped by the subsystem or pathway that their identifiers have in BiGG, VMH, KEGG or MetaCyc, so a group may be only a fragment of its pathway.

1. ATP:cob(I)yrinic acid-a,c-diamide Cobeta-adenosyltransferase, EC 2.5.1.17
   Cob(I)yrinate diamide + ATP + H+ => Triphosphate + Adenosyl cobyrinate diamide  (cytosol)
   Genes: WP_186996167.1

2. adenosylcobyric acid synthase (glutamine-hydrolysing), EC 6.3.5.10
   4 H2O + 4 ATP + 4 L-Glutamine + Adenosyl cobyrinate diamide => Adenosylcobyric acid + 4 ADP + 4 Phosphate + 4 L-Glutamate + 4 H+  (cytosol)
   Genes: WP_270739063.1

3. L-Glutamate:tRNA(Glu) ligase (AMP-forming), EC 6.1.1.17, 6.1.1.24
   tRNA-Glu + ATP + L-Glutamate => L-Glutamyl-tRNA-Glu + PPi + AMP + H+  (cytosol)
   Genes: WP_186997047.1 or WP_186997047.1

4. cob(I)alamin:NAD+ oxidoreductase, EC 1.16.1.4
   2 Cbl + NAD + H+ <=> 2 Vitamin B12r + NADH  (cytosol)
   Genes: WP_270739439.1

5. ATP:cobinamide Cobeta-adenosyltransferase, EC 2.5.1.17
   Cobinamide + ATP + H+ => Adenosyl cobinamide + Triphosphate  (cytosol)
   Genes: WP_186996167.1

6. Adenosyl cobinamide kinase, EC 2.7.1.156
   ATP + Adenosyl cobinamide => Adenosyl cobinamide phosphate + ADP + H+  (cytosol)

7. Adenosyl cobinamide phosphate guanyltransferase, EC 2.7.7.62
   GTP + Adenosyl cobinamide phosphate => Adenosylcobinamide-GDP + PPi + H+  (cytosol)

8. Adenosylcobalamin 5'-phosphate synthase, EC 2.7.8.26
   alpha-Ribazole + Adenosylcobinamide-GDP => H+ + GMP + Calomide  (cytosol)

9. ATP:cob(I)alamin Co-beta-adenosyltransferase, EC 2.5.1.17
   ATP + Cbl => Calomide + Triphosphate  (cytosol)
   Genes: WP_186996167.1

10. 5-aminolevulinate hydro-lyase (adding 5-aminolevulinate and cyclizing; porphobilinogen-forming), EC 4.2.1.24
   2 5-Aminolevulinate => 2 H2O + H+ + Porphobilinogen  (cytosol)

11. porphobilinogen:(4-[2-carboxyethyl]-3-[carboxymethyl]pyrrol-2-yl)methyltransferase (hydrolysing), EC 2.5.1.61, 4.3.1.8
   4 Porphobilinogen + H2O => Hydroxymethylbilane + 4 NH3  (cytosol)

12. Hydroxymethylbilane hydro-lyase(cyclizing), EC 4.2.1.75
   Hydroxymethylbilane => UroporphyrinogenIII + H2O  (cytosol)

13. S-Adenosyl-L-methionine:uroporphyrin-III C-methyltransferase, EC 2.1.1.107
   2 S-Adenosyl-L-methionine + UroporphyrinogenIII => 2 S-Adenosyl-homocysteine + H+ + Precorrin 2  (cytosol)

14. S-Adenosyl-L-methionine:uroporphyrin-III C-methyltransferase, EC 1.3.1.76
   Precorrin 2 + NAD => Sirohydrochlorin + NADH + 2 H+  (cytosol)

15. S-Adenosyl-L-methionine:uroporphyrin-III C-methyltransferase, EC 4.99.1.4
   Sirohydrochlorin + Fe2+ => 2 H+ + Siroheme  (cytosol)

16. Nicotinate-nucleotide:dimethylbenzimidazole phospho-D-ribosyltransferase, EC 2.4.2.21
   Nicotinate ribonucleotide + Dimethylbenzimidazole => H+ + Niacin + alpha-Ribazole 5'-phosphate  (cytosol)

17. alpha-ribazole 5-phosphate phosphatase, EC 3.1.3.73
   alpha-Ribazole 5'-phosphate + H2O => alpha-Ribazole + Phosphate  (cytosol)

18. 7(1)-hydroxychlorophyll-a:NAD+ oxidoreductase, EC 1.1.1.294
   NAD + 7(1)-Hydroxychlorophyll a => NADH + H+ + Chlorophyll b  (cytosol)